sf301 (PaulineGHG/aucomana): starch biosynthesis
Organism: an organism or community that the file does not name
6 reactions and 6 genes.

reaction | equation | compartment | EC | gene rule | PMID
GLUC1PADENYLTRANS-RXN: glucose-1-phosphate adenylyltransferase | H+ + ATP + α-D-glucopyranose 1-phosphate => ADP-α-D-glucose + diphosphate | cytosol | - | SF3453 | -
GLYCOGENSYN-RXN: glycogen synthase | ADP-α-D-glucose + a (1→4)-α-D-glucan <=> ADP + a (1→4)-α-D-glucan | cytosol | - | SF3452 | -
RXN-14371: 1,4-alpha-glucan branching enzyme | a (1→4)-α-D-glucan => a (1,6)-α-D-glucosyl-(1,4)-α-glucan | cytosol | - | SF3455 | -
PHOSPHOGLUCMUT-RXN: phosphoglucomutase | α-D-glucopyranose 1-phosphate <=> D-glucopyranose 6-phosphate | cytosol | - | (SF3216) or (SF0605) | -
PGLUCISOM-RXN: glucosephosphate isomerase | D-glucopyranose 6-phosphate <=> β-D-fructofuranose 6-phosphate | cytosol | - | SF4180 | -
RXN-14372: 1,4-alpha-glucan branching enzyme | α-amylose => amylopectin | cytosol | - | SF3455 | -

Genes: SF3453, SF3452, SF4180, SF3216, SF0605, SF3455